Tryptophan metabolism in Pseudomonas putida KT2440
Subsystem of m9-EX_glc_e:7.44Context_Model (extrevaro/e-merlin), a genome-scale metabolic model of Pseudomonas putida KT2440. It holds 3 reactions and 4 genes.
The model file names no subsystems; reactions are grouped by the subsystem or pathway that their identifiers have in BiGG, VMH, KEGG or MetaCyc, so a group may be only a fragment of its pathway.

reaction | equation | compartment | EC | gene rule | PMID
LTDCL: L-Tryptophan decarboxy-lyase | H+ + L-Tryptophan → CO2 + Tryptamine cytosol | cytosol | 4.1.1.28 | PP_2552 | -
TRYPTAOX: Tryptamine:oxygen oxidoreductase(deaminating)(flavin-containing) | H2O + O2 + Tryptamine cytosol → Hydrogen peroxide + Indole 3 acetaldehyde C10H9NO + Ammonium | cytosol | 1.4.3.21, 1.4.3.22, 1.4.3.4 | PP_4983 | -
ALDD20x: Aldehyde dehydrogenase (indole-3-acetaldehyde, NAD) | H2O + Indole 3 acetaldehyde C10H9NO + Nicotinamide adenine dinucleotide → 2 H+ + Indole 3 acetate C10H8NO2 + Nicotinamide adenine dinucleotide - reduced | cytosol | 1.2.1.3 | PP_0545 or PP_2694 | -